One subsystem of AGORA2 Pseudomonas aeruginosa DK2, a genome-scale metabolic model of Pseudomonas aeruginosa DK2, version 2.01: 5 reactions and 9 genes.
Reactions are grouped by the subsystem they have in other AGORA2 strains.

- Adenine + 5-Phospho-alpha-D-ribose 1-diphosphate -> AMP + Diphosphate in the cytoplasm. Adenine Phosphoribosyltransferase (EC 2.4.2.7, 2.4.2.8), encoded by WP_003087259.1 or PADK2_RS17990.
- Guanine + 5-Phospho-alpha-D-ribose 1-diphosphate -> GMP + Diphosphate in the cytoplasm. Guanine Phosphoribosyltransferase (EC 2.4.2.22, 2.4.2.7, 2.4.2.8), encoded by WP_003094967.1 or PADK2_RS24635.
- Hypoxanthine + 5-Phospho-alpha-D-ribose 1-diphosphate -> IMP + Diphosphate in the cytoplasm. Hypoxanthine Phosphoribosyltransferase (Hypoxanthine) (EC 2.4.2.8), encoded by WP_003094967.1 or PADK2_RS24635.
- proton + Uracil 5-carboxylate <-> Carbon dioxide + uracil in the cytoplasm. Uracil-5-carboxylate carboxy-lyase, encoded by WP_014834147.1 or PADK2_RS25985.
- 5-Phospho-alpha-D-ribose 1-diphosphate + uracil -> Diphosphate + UMP in the cytoplasm. uracil phosphoribosyltransferase (EC 2.4.2.9), encoded by (PADK2_RS24640 or PADK2_RS02045 or WP_003094968.1) and PADK2_RS02045.

Genes: WP_003087259.1, PADK2_RS17990, WP_003094967.1, PADK2_RS24635, WP_014834147.1, PADK2_RS25985, PADK2_RS24640, PADK2_RS02045, WP_003094968.1

Subsystem: Nucleotide salvage pathway